Organism: Escherichia albertii KF1
Category: Metabolic
Propagated by homology from PW000809

## Summary
Serine biosynthesis is a major metabolic pathway in E. coli. Its end product, serine, is not only used in protein synthesis, but also as a precursor for the biosynthesis of glycine, cysteine, tryptophan, and phospholipids. In addition, it directly or indirectly serves as a source of one-carbon units for the biosynthesis of various compounds. The biosynthesis of serine starts with 3-phosphoglyceric acid being metabolized by a NAD driven D-3-phosphoglycerate dehydrogenase / α-ketoglutarate reductase resulting in the release of a NADH, a hydrogen ion and a phosphohydroxypyruvic acid. The latter compound then interacts with an L-glutamic acid through a 3-phosphoserine aminotransferase / phosphohydroxythreonine aminotransferase resulting in oxoglutaric acid and DL-D-phosphoserine. The DL-D-phosphoserine can also be imported into the cytoplasm through a phosphonate ABC transporter. The DL-D-phosphoserine is dephosphorylated by interacting with a water molecule through a phosphoserine phosphatase resulting in the release of a phosphate and an L-serine L-serine is then metabolized by being dehydrated through either a L-serine dehydratase 2 or a L-serine dehydratase 1 resulting in the release of a water molecule, a hydrogen ion and a 2-aminoacrylic acid. The latter compound is an isomer of a 2-iminopropanoate which reacts spontaneously with a water molecule and a hydrogen ion resulting in the release of Ammonium and pyruvic acid. Pyruvic acid then interacts with a coenzyme A through a NAD driven pyruvate dehydrogenase complex resulting in the release of a NADH, a carbon dioxide and an acetyl-CoA.

Pathway: Serine Biosynthesis and Metabolism (PW340075)